One subsystem of . (ModelSEED/MicrobiomeNotebooks), a genome-scale metabolic model of Clostridiales bacterium: 6 reactions.
The model file names no subsystems; reactions are grouped by the subsystem or pathway that their identifiers have in BiGG, VMH, KEGG or MetaCyc, so a group may be only a fragment of its pathway.

1. rxn43971_c0, EC 4.2.3.153
   2 Glyceraldehyde3-phosphate -> (4-formyl-2-furyl)methyl phosphate + 2 H2O + Phosphate  (cytosol)

2. rxn47122_c0, EC 2.6.1.108
   L-Alanine + (4-formyl-2-furyl)methyl phosphate -> 2-methylamine-furan phosphate + Pyruvate  (cytosol)

3. rxn48557_c0, EC 2.7.4.31
   ATP + H+ + 2-methylamine-furan phosphate -> 5-(aminomethyl)-3-furanmethanol diphosphate + ADP  (cytosol)

4. rxn41725_c0, EC 2.5.1.131
   (2S)-2-azaniumyl-5-{[2-(4-hydroxyphenyl)ethyl]amino}-5-oxopentanoate + 5-(aminomethyl)-3-furanmethanol diphosphate -> PPi + H+ + (2S)-2-azaniumyl-5-{[2-(4-{[5-(azaniumylmethyl)furan-3-yl]methoxy}phenyl)ethyl]amino}-5-oxopentanoate  (cytosol)

5. rxn42902_c0
   (2S)-2-azaniumyl-5-{[2-(4-{[5-(azaniumylmethyl)furan-3-yl]methoxy}phenyl)ethyl]amino}-5-oxopentanoate + 2 L-Glutamate -> 2 H2O + methanofuran b  (cytosol)

6. rxn47516_c0, EC 6.3.4.24
   ATP + L-Glutamate + Tyramine -> (2S)-2-azaniumyl-5-{[2-(4-hydroxyphenyl)ethyl]amino}-5-oxopentanoate + ADP + Phosphate + H+  (cytosol)

Subsystem: methanofuran biosynthesis